Fatty acid metabolism - Cryobacterium arcticum
KEGG pathway cart01212
Organism: Cryobacterium arcticum (Prokaryotes > Bacteria > Actinomycetota > Cryobacterium)
Genes are placed on KEGG's reference pathway by orthology. The organism may not use every step.
Class: Pathway map

beta-Oxidation (module M00087, partly present)
(1) Palmitoyl-CoA => trans-Hexadec-2-enoyl-CoA. Palmitoyl-CoA + FAD <=> trans-Hexadec-2-enoyl-CoA + FADH2 (R01279, EC 1.3.3.6). Catalysed by acyl-CoA oxidase: PA27867_3184.
(2) trans-Hexadec-2-enoyl-CoA <=> (S)-3-Hydroxyhexadecanoyl-CoA. Reaction R04738. No gene is listed for this step.
(3) (S)-3-Hydroxyhexadecanoyl-CoA <=> 3-Oxopalmitoyl-CoA. Reaction R04737. No gene is listed for this step.
(4) 3-Oxopalmitoyl-CoA <=> Tetradecanoyl-CoA + Acetyl-CoA. Tetradecanoyl-CoA + Acetyl-CoA <=> CoA + 3-Oxopalmitoyl-CoA (R03991, EC 2.3.1.16). Catalysed by acetyl-CoA acyltransferase: PA27867_0539, PA27867_1908.
(5) Tetradecanoyl-CoA => trans-Tetradec-2-enoyl-CoA. Tetradecanoyl-CoA + FAD <=> trans-Tetradec-2-enoyl-CoA + FADH2 (R03990, EC 1.3.3.6). Catalysed by acyl-CoA oxidase: PA27867_3184.
(6) trans-Tetradec-2-enoyl-CoA <=> (S)-3-Hydroxytetradecanoyl-CoA. Reaction R04740. No gene is listed for this step.
(7) (S)-3-Hydroxytetradecanoyl-CoA <=> 3-Oxotetradecanoyl-CoA. Reaction R04739. No gene is listed for this step.
(8) 3-Oxotetradecanoyl-CoA <=> Lauroyl-CoA + Acetyl-CoA. Lauroyl-CoA + Acetyl-CoA <=> CoA + 3-Oxotetradecanoyl-CoA (R03858, EC 2.3.1.16). Catalysed by acetyl-CoA acyltransferase: PA27867_0539, PA27867_1908.
(9) Lauroyl-CoA => 2-trans-Dodecenoyl-CoA. Lauroyl-CoA + FAD <=> 2-trans-Dodecenoyl-CoA + FADH2 (R03857, EC 1.3.3.6). Catalysed by acyl-CoA oxidase: PA27867_3184.
(10) 2-trans-Dodecenoyl-CoA <=> (S)-3-Hydroxydodecanoyl-CoA. Reaction R04170. No gene is listed for this step.
(11) (S)-3-Hydroxydodecanoyl-CoA <=> 3-Oxododecanoyl-CoA. Reaction R04741. No gene is listed for this step.
(12) 3-Oxododecanoyl-CoA <=> Decanoyl-CoA + Acetyl-CoA. Decanoyl-CoA + Acetyl-CoA <=> CoA + 3-Oxododecanoyl-CoA (R04742, EC 2.3.1.16). Catalysed by acetyl-CoA acyltransferase: PA27867_0539, PA27867_1908.
(13) Decanoyl-CoA => trans-Dec-2-enoyl-CoA. Decanoyl-CoA + FAD <=> trans-Dec-2-enoyl-CoA + FADH2 (R04754, EC 1.3.3.6). Catalysed by acyl-CoA oxidase: PA27867_3184.
(14) trans-Dec-2-enoyl-CoA <=> (S)-Hydroxydecanoyl-CoA. Reaction R04744. No gene is listed for this step.
(15) (S)-Hydroxydecanoyl-CoA <=> 3-Oxodecanoyl-CoA. Reaction R04743. No gene is listed for this step.
(16) 3-Oxodecanoyl-CoA <=> Octanoyl-CoA + Acetyl-CoA. Octanoyl-CoA + Acetyl-CoA <=> CoA + 3-Oxodecanoyl-CoA (R03778, EC 2.3.1.16). Catalysed by acetyl-CoA acyltransferase: PA27867_0539, PA27867_1908.
(17) Octanoyl-CoA => trans-Oct-2-enoyl-CoA. Octanoyl-CoA + FAD <=> trans-Oct-2-enoyl-CoA + FADH2 (R03777, EC 1.3.3.6). Catalysed by acyl-CoA oxidase: PA27867_3184.
(18) trans-Oct-2-enoyl-CoA <=> (S)-3-Hydroxyoctanoyl-CoA. Reaction R04746. No gene is listed for this step.
(19) (S)-3-Hydroxyoctanoyl-CoA <=> 3-Oxooctanoyl-CoA. Reaction R04745. No gene is listed for this step.
(20) 3-Oxooctanoyl-CoA <=> Hexanoyl-CoA + Acetyl-CoA. Hexanoyl-CoA + Acetyl-CoA <=> CoA + 3-Oxooctanoyl-CoA (R04747, EC 2.3.1.16). Catalysed by acetyl-CoA acyltransferase: PA27867_0539, PA27867_1908.
(21) Hexanoyl-CoA => trans-Hex-2-enoyl-CoA. Hexanoyl-CoA + FAD <=> trans-Hex-2-enoyl-CoA + FADH2 (R04751, EC 1.3.3.6). Catalysed by acyl-CoA oxidase: PA27867_3184.
(22) trans-Hex-2-enoyl-CoA <=> (S)-Hydroxyhexanoyl-CoA. Reaction R04749. No gene is listed for this step.
(23) (S)-Hydroxyhexanoyl-CoA <=> 3-Oxohexanoyl-CoA. Reaction R04748. No gene is listed for this step.
(24) 3-Oxohexanoyl-CoA <=> Butanoyl-CoA + Acetyl-CoA. Acetyl-CoA + Butanoyl-CoA <=> CoA + 3-Oxohexanoyl-CoA (R01177, EC 2.3.1.16, 2.3.1.9). Catalysed by acetyl-CoA C-acetyltransferase: PA27867_0040, PA27867_1969; acetyl-CoA acyltransferase: PA27867_0539, PA27867_1908.
(25) Butanoyl-CoA <=> Crotonoyl-CoA. Butanoyl-CoA + FAD <=> FADH2 + Crotonoyl-CoA (R01175, EC 1.3.3.6). Catalysed by acyl-CoA oxidase: PA27867_3184.
(26) Crotonoyl-CoA <=> (S)-3-Hydroxybutanoyl-CoA. Reaction R03026. No gene is listed for this step.
(27) (S)-3-Hydroxybutanoyl-CoA <=> Acetoacetyl-CoA. Reaction R01975. No gene is listed for this step.
(28) Acetoacetyl-CoA <=> Acetyl-CoA. 2 Acetyl-CoA <=> CoA + Acetoacetyl-CoA (R00238, EC 2.3.1.16, 2.3.1.9). Catalysed by acetyl-CoA C-acetyltransferase: PA27867_0040, PA27867_1969; acetyl-CoA acyltransferase: PA27867_0539, PA27867_1908.

Fatty acid biosynthesis, initiation (module M00082, partly present)
(1) Acetyl-CoA => Malonyl-CoA. ATP + Acetyl-CoA + HCO3- <=> ADP + Orthophosphate + Malonyl-CoA (R00742, EC 6.4.1.2). Catalysed by acetyl-CoA/propionyl-CoA/long-chain acyl-CoA carboxylase, biotin carboxylase, biotin carboxyl carrier protein: PA27867_0606, PA27867_3552.
(2) Malonyl-CoA => Malonyl-[acyl-carrier protein]. Malonyl-CoA + Acyl-carrier protein <=> CoA + Malonyl-[acyl-carrier protein] (R01626, EC 2.3.1.39). Catalysed by [acyl-carrier-protein] S-malonyltransferase: PA27867_1674.
(3) From the substrate of step 1: Acetyl-CoA => Acetyl-[acyl-carrier protein]. Reaction R01624. No gene is listed for this step.
(4) Acetyl-[acyl-carrier protein] + Malonyl-[acyl-carrier protein] => Acetoacetyl-[acp]. Acetyl-[acyl-carrier protein] + Malonyl-[acyl-carrier protein] <=> Acetoacetyl-[acp] + CO2 + Acyl-carrier protein (R04355, EC 2.3.1.179). Catalysed by 3-oxoacyl-[acyl-carrier-protein] synthase II: PA27867_0937, PA27867_1671.
  Alternative to steps 3-4: Acetyl-CoA + Malonyl-[acyl-carrier protein] => Acetoacetyl-[acp]. Acetyl-CoA + Malonyl-[acyl-carrier protein] <=> Acetoacetyl-[acp] + CoA + CO2 (R10707, EC 2.3.1.180). Catalysed by 3-oxoacyl-[acyl-carrier-protein] synthase III: PA27867_1673.

Further reactions
  Acetoacetyl-[acp] => (3R)-3-Hydroxybutanoyl-[acyl-carrier protein]. (3R)-3-Hydroxybutanoyl-[acyl-carrier protein] + NADP+ <=> Acetoacetyl-[acp] + NADPH + H+ (R04533, EC 1.1.1.100). Catalysed by 3-oxoacyl-[acyl-carrier protein] reductase: PA27867_1788, PA27867_3106, PA27867_3441.
  Butyryl-[acp] + Malonyl-[acyl-carrier protein] => 3-Oxohexanoyl-[acp]. Butyryl-[acp] + Malonyl-[acyl-carrier protein] <=> 3-Oxohexanoyl-[acp] + CO2 + Acyl-carrier protein (R04952, EC 2.3.1.179). Catalysed by 3-oxoacyl-[acyl-carrier-protein] synthase II: PA27867_0937, PA27867_1671.
  3-Oxohexanoyl-[acp] => (3R)-3-Hydroxyhexanoyl-[acyl-carrier protein]. (3R)-3-Hydroxyhexanoyl-[acyl-carrier protein] + NADP+ <=> 3-Oxohexanoyl-[acp] + NADPH + H+ (R04953, EC 1.1.1.100). Catalysed by 3-oxoacyl-[acyl-carrier protein] reductase: PA27867_1788, PA27867_3106, PA27867_3441.
  Hexanoyl-[acp] + Malonyl-[acyl-carrier protein] => 3-Oxooctanoyl-[acp]. Hexanoyl-[acp] + Malonyl-[acyl-carrier protein] <=> 3-Oxooctanoyl-[acp] + CO2 + Acyl-carrier protein (R04957, EC 2.3.1.179). Catalysed by 3-oxoacyl-[acyl-carrier-protein] synthase II: PA27867_0937, PA27867_1671.
  3-Oxooctanoyl-[acp] => (3R)-3-Hydroxyoctanoyl-[acyl-carrier protein]. (3R)-3-Hydroxyoctanoyl-[acyl-carrier protein] + NADP+ <=> 3-Oxooctanoyl-[acp] + NADPH + H+ (R04536, EC 1.1.1.100). Catalysed by 3-oxoacyl-[acyl-carrier protein] reductase: PA27867_1788, PA27867_3106, PA27867_3441.
  Octanoyl-[acp] + Malonyl-[acyl-carrier protein] => 3-Oxodecanoyl-[acp]. Octanoyl-[acp] + Malonyl-[acyl-carrier protein] <=> 3-Oxodecanoyl-[acp] + CO2 + Acyl-carrier protein (R04960, EC 2.3.1.179). Catalysed by 3-oxoacyl-[acyl-carrier-protein] synthase II: PA27867_0937, PA27867_1671.
  3-Oxodecanoyl-[acp] => (3R)-3-Hydroxydecanoyl-[acyl-carrier protein]. (3R)-3-Hydroxydecanoyl-[acyl-carrier protein] + NADP+ <=> 3-Oxodecanoyl-[acp] + NADPH (R04534, EC 1.1.1.100). Catalysed by 3-oxoacyl-[acyl-carrier protein] reductase: PA27867_1788, PA27867_3106, PA27867_3441.
  Decanoyl-[acp] + Malonyl-[acyl-carrier protein] => 3-Oxododecanoyl-[acp]. Decanoyl-[acp] + Malonyl-[acyl-carrier protein] <=> 3-Oxododecanoyl-[acp] + CO2 + Acyl-carrier protein (R04963, EC 2.3.1.179). Catalysed by 3-oxoacyl-[acyl-carrier-protein] synthase II: PA27867_0937, PA27867_1671.
  3-Oxododecanoyl-[acp] => (3R)-3-Hydroxydodecanoyl-[acyl-carrier protein]. (3R)-3-Hydroxydodecanoyl-[acyl-carrier protein] + NADP+ <=> 3-Oxododecanoyl-[acp] + NADPH + H+ (R04964, EC 1.1.1.100). Catalysed by 3-oxoacyl-[acyl-carrier protein] reductase: PA27867_1788, PA27867_3106, PA27867_3441.
  Dodecanoyl-[acyl-carrier protein] + Malonyl-[acyl-carrier protein] => 3-Oxotetradecanoyl-[acp]. Dodecanoyl-[acyl-carrier protein] + Malonyl-[acyl-carrier protein] <=> 3-Oxotetradecanoyl-[acp] + CO2 + Acyl-carrier protein (R04726, EC 2.3.1.179). Catalysed by 3-oxoacyl-[acyl-carrier-protein] synthase II: PA27867_0937, PA27867_1671.
  3-Oxotetradecanoyl-[acp] => (3R)-3-Hydroxytetradecanoyl-[acyl-carrier protein]. (3R)-3-Hydroxytetradecanoyl-[acyl-carrier protein] + NADP+ <=> 3-Oxotetradecanoyl-[acp] + NADPH + H+ (R04566, EC 1.1.1.100). Catalysed by 3-oxoacyl-[acyl-carrier protein] reductase: PA27867_1788, PA27867_3106, PA27867_3441.
  Tetradecanoyl-[acp] + Malonyl-[acyl-carrier protein] => 3-Oxohexadecanoyl-[acp]. Tetradecanoyl-[acp] + Malonyl-[acyl-carrier protein] <=> 3-Oxohexadecanoyl-[acp] + CO2 + Acyl-carrier protein (R04968, EC 2.3.1.179). Catalysed by 3-oxoacyl-[acyl-carrier-protein] synthase II: PA27867_0937, PA27867_1671.
  3-Oxohexadecanoyl-[acp] => (3R)-3-Hydroxypalmitoyl-[acyl-carrier protein]. (3R)-3-Hydroxypalmitoyl-[acyl-carrier protein] + NADP+ <=> 3-Oxohexadecanoyl-[acp] + NADPH + H+ (R04543, EC 1.1.1.100). Catalysed by 3-oxoacyl-[acyl-carrier protein] reductase: PA27867_1788, PA27867_3106, PA27867_3441.
  (6Z,9Z,12Z,15Z,18Z,21Z)-Tetracosahexaenoyl-CoA => (2E,6Z,9Z,12Z,15Z,18Z,21Z)-Tetracosaheptaenoyl-CoA. (6Z,9Z,12Z,15Z,18Z,21Z)-Tetracosahexaenoyl-CoA + Oxygen <=> (2E,6Z,9Z,12Z,15Z,18Z,21Z)-Tetracosaheptaenoyl-CoA + Hydrogen peroxide (R07934, EC 1.3.3.6). Catalysed by acyl-CoA oxidase: PA27867_3184.
  (6Z,9Z,12Z,15Z,18Z)-Tetracosapentaenoyl-CoA => (2E,6Z,9Z,12Z,15Z,18Z)-Tetracosahexaenoyl-CoA. (6Z,9Z,12Z,15Z,18Z)-Tetracosapentaenoyl-CoA + Oxygen <=> (2E,6Z,9Z,12Z,15Z,18Z)-Tetracosahexaenoyl-CoA + Hydrogen peroxide (R07950, EC 1.3.3.6). Catalysed by acyl-CoA oxidase: PA27867_3184.
  Hexadecanoic acid => Palmitoyl-CoA. ATP + Hexadecanoic acid + CoA <=> AMP + Palmitoyl-CoA + Diphosphate (R01280, EC 6.2.1.3). Catalysed by long-chain-fatty-acid---CoA ligase: PA27867_1340, PA27867_1565, PA27867_3455.
  Hexadecanoyl-[acp] => 3-Oxostearoyl-[acp]. Hexadecanoyl-[acp] + Malonyl-[acyl-carrier protein] <=> 3-Oxostearoyl-[acp] + Acyl-carrier protein + CO2 (R07762, EC 2.3.1.179). Catalysed by 3-oxoacyl-[acyl-carrier-protein] synthase II: PA27867_0937, PA27867_1671.
  3-Oxostearoyl-[acp] => (3R)-3-Hydroxyoctadecanoyl-[acyl-carrier protein]. 3-Oxostearoyl-[acp] + NADPH + H+ <=> (3R)-3-Hydroxyoctadecanoyl-[acyl-carrier protein] + NADP+ (R07763, EC 1.1.1.100). Catalysed by 3-oxoacyl-[acyl-carrier protein] reductase: PA27867_1788, PA27867_3106, PA27867_3441.

Modules complete in this genome
  beta-Oxidation, acyl-CoA synthesis (M00086)
